One subsystem of AGORA2 Escherichia coli 1827 70, a genome-scale metabolic model of Escherichia coli 1827 70, version 2.01: 20 reactions and 23 genes.

reaction | equation | compartment | EC | gene rule | PMID
L-aspartate oxidase | L-aspartate + H2O + O2 => Hydrogen peroxide + Ammonium + Oxaloacetate | cytosol | 1.4.3.16 | WP_001094488.1 or EC182770_RS19230 | -
L-aspartate oxidase | L-aspartate + Fumarate => H+ + Iminoaspartate + Succinate | cytosol | 1.4.3.16 | - | -
quinolinate synthase | Dihydroxyacetone phosphate + Iminoaspartate => 2 H2O + phosphate + quinolinate(2-) | cytosol | 4.1.99.- | 670888.3.1307.peg | -
Nicotinate-Nucleotide Diphosphorylase (Carboxylating) | 2 H+ + 5-Phospho-alpha-D-ribose 1-diphosphate + quinolinate(2-) => CO2 + Nicotinate D-ribonucleotide + Diphosphate | cytosol | 2.4.2.19 | 670888.3.689.peg | -
Nicotinate-Nucleotide Adenylyltransferase | ATP + H+ + Nicotinate D-ribonucleotide => Deamino-NAD+ + Diphosphate | cytosol | 2.7.7.1, 2.7.7.18 | 670888.3.1209.peg | -
NAD synthase (nh3) | ATP + Deamino-NAD+ + Ammonium => AMP + H+ + NAD+ + Diphosphate | cytosol | 6.3.1.5, 6.3.5.1 | 670888.3.244.peg | -
NAD Synthase (Glutamine-Hydrolysing) | ATP + Deamino-NAD+ + L-glutamine + H2O => AMP + L-glutamate + H+ + NAD+ + Diphosphate | cytosol | 6.3.5.1 | WP_000970104.1 | -
Deamino-NAD+ Nucleotidohydrolase | Deamino-NAD+ + H2O <=> AMP + 2 H+ + Nicotinate D-ribonucleotide | cytosol | 3.6.1.9 | WP_094188279.1 | -
Nicotinate-nucleotide dimethylbenzimidazole phosphoribosyltransferase | 5,6-Dimethylbenzimidazole + Nicotinate D-ribonucleotide => N1-(5-Phospho-alpha-D-ribosyl)-5,6-dimethylbenzimidazole + H+ + Nicotinate | cytosol | 2.4.2.21 | EC182770_RS22410 or WP_001193786.1 | -
NAPRTase | H+ + Nicotinate + 5-Phospho-alpha-D-ribose 1-diphosphate => Nicotinate D-ribonucleotide + Diphosphate | cytosol | 2.4.2.11 | WP_001297200.1 or EC182770_RS07960 | -
nucleotide phosphatase | H+ + Nicotinate + alpha-D-Ribose 1-phosphate <=> Nicotinate D-ribonucleoside + phosphate | cytosol | 2.4.2.1 | EC182770_RS02845 or WP_000224877.1 | -
L-aspartate oxidase | L-aspartate + O2 => Hydrogen peroxide + H+ + Iminoaspartate | cytosol | 1.4.3.16 | 670888.3.3711.peg | -
NAD diphosphatase | H2O + NAD+ => AMP + 2 H+ + NMN | cytosol | 3.6.1.22, 3.6.1.9 | WP_094188279.1 | -
nicotinamide-nucleotide adenylyltransferase | ATP + H+ + NMN => NAD+ + Diphosphate | cytosol | 2.7.7.1, 2.7.7.18 | EC182770_RS02875 or EC182770_RS06155 | -
NMN phosphatase | ADP + H+ + NMN => ATP + N-Ribosylnicotinamide | cytosol | 3.1.3.2 | EC182770_RS02875 or EC182770_RS03060 | -
Purine-Nucleoside Phosphorylase | phosphate + N-Ribosylnicotinamide <=> H+ + Nicotinamide + alpha-D-Ribose 1-phosphate | cytosol | 2.4.2.-, 2.4.2.1 | EC182770_RS02845 or WP_000224877.1 | -
nicotinamidase | H2O + Nicotinamide => Nicotinate + Ammonium | cytosol | 3.5.1.19 | EC182770_RS01430 | -
NAD Kinase | ATP + NAD+ => ADP + H+ + NADP+ | cytosol | 2.7.1.23 | EC182770_RS19010 | -
NAD kinase (dTTP) | dTTP + NAD+ => dTDP + H+ + NADP+ | cytosol | 2.7.1.23 | EC182770_RS19010 | -
NAD(P) transhydrogenase (B-specific) | NAD+ + NADPH <=> NADH + NADP+ | cytosol | 1.6.1.1 | (WP_001120800.1 or EC182770_RS11680) or EC182770_RS00520 | -

Subsystem: NAD metabolism